# 1-Acyl-sn-glycero-3-phosphoglycerol (N-C18:0) metabolism (SMP0700616)

Organism: Cloacibacillus evryensis
Category: Metabolite Pathway / Metabolic
Propagated by homology from SMP0653507

## Summary
The metabolism of 1-Acyl-sn-glycero-3-phosphoethanolamine compounds represents a tightly coordinated sequence of biosynthetic and degradative processes that connect lipid metabolism with central carbon pathways such as glycolysis. The pathway typically begins with the formation of glycerol 3-phosphate, generated through the NADPH-dependent reduction of dihydroxyacetone phosphate (DHAP) by glycerol-3-phosphate dehydrogenase, linking the lipid pathway to glycolytic intermediates. This glycerol 3-phosphate then serves as a foundational scaffold for phospholipid biosynthesis. In the first acylation step, glycerol-3-phosphate acyltransferase transfers an acyl group from a corresponding acyl-CoA (such as lauroyl-, myristoyl-, or palmitoyl-CoA) to the sn-1 position, producing a lysophosphatidic acid (LysoPA) species. A second acyl chain, typically unsaturated, is added at the sn-2 position by 1-acylglycerol-3-phosphate O-acyltransferase, forming a fully acylated phosphatidic acid (PA). This PA is then activated by CDP-diglyceride synthetase using cytidine triphosphate (CTP) to yield CDP-diacylglycerol (CDP-DG), a key intermediate in the biosynthesis of phospholipids. Through the action of phosphatidylserine synthase, L-serine is incorporated to form phosphatidylserine (PS), which is subsequently decarboxylated by phosphatidylserine decarboxylase to produce phosphatidylethanolamine (PE). This PE can then undergo N-acylation of its ethanolamine headgroup, catalyzed by phospholipase A1, which transfers an additional acyl group (often saturated) from an acyl-CoA to form 1-Acyl-sn-glycero-3-phosphoethanolamine (N-acyl-PE). At this point, the N-acyl-PE molecule may function as a membrane-associated signaling or structural lipid. However, it can also be routed back into central metabolism. Glycerophosphoryl diester phosphodiesterase hydrolyzes the compound to yield 1-acyl-sn-glycerol 3-phosphate, ethanolamine, and a proton. The liberated ethanolamine is further catabolized by ethanolamine ammonia-lyase, which converts it into acetaldehyde and ammonia. Acetaldehyde is then oxidized by acetaldehyde dehydrogenase in the presence of NAD⁺ and Coenzyme A to form acetyl-CoA, a core metabolic intermediate that feeds directly into the TCA cycle or glycolysis via the acetyl-CoA.